One subsystem of EMBL GEMs Leuconostoc gelidum subsp gasicomitatum LMG 18811 type strain LMG 18811, a genome-scale metabolic model of Leuconostoc gelidum subsp gasicomitatum LMG 18811 type strain LMG 18811: 3 reactions.
The model file names no subsystems; reactions are grouped by the subsystem or pathway that their identifiers have in BiGG, VMH, KEGG or MetaCyc, so a group may be only a fragment of its pathway.

1. Murein lytic transglycosylase (murein4p3p) (periplasm)
   Two linked disacharide tetrapeptide and tripeptide murein units (uncrosslinked, middle of chain) => N-Acetyl-D-glucosamine(anhydrous)N-Acetylmuramyl-tripeptide + N-Acetyl-D-glucosamine(anhydrous)N-Acetylmuramyl-tetrapeptide  (periplasm)

2. N-Acetyl-D-glucosamine(anhydrous)N-Acetylmuramyl-tripeptide amidase (periplasm)
   N-Acetyl-D-glucosamine(anhydrous)N-Acetylmuramyl-tripeptide + H2O => L-alanine-D-glutamate-meso-2,6-diaminoheptanedioate + N-Acetyl-D-glucosamine(anhydrous)N-Acetylmuramic acid  (periplasm)

3. N-Acetyl-D-glucosamine(anhydrous)N-Acetylmuramyl-tetrapeptide amidase (periplasm)
   N-Acetyl-D-glucosamine(anhydrous)N-Acetylmuramyl-tetrapeptide + H2O => L-alanine-D-glutamate-meso-2,6-diaminoheptanedioate-D-alanine + N-Acetyl-D-glucosamine(anhydrous)N-Acetylmuramic acid  (periplasm)

Subsystem: Murein Recycling